One subsystem of AGORA2 Streptococcus agalactiae GB00548, a genome-scale metabolic model of Streptococcus agalactiae GB00548, version 2.01: 7 reactions and 1 gene.

1. Ferrochelatase, Cytosol
   Fe2+ + Protoporphyrin → 2 proton + Protoheme  (cytosol)

2. glutamate-1-semialdehyde aminotransferase, EC 5.4.3.8
   L-Glutamate 1-semialdehyde ⇌ 5-Amino-4-oxopentanoate  (cytosol)

3. Porphobilinogen Synthase, EC 4.2.1.24
   2 5-Amino-4-oxopentanoate → 2 Water + proton + Porphobilinogen  (cytosol)

4. Hydroxymethylbilane Synthase, EC 2.5.1.61, 4.3.1.8
   Water + 4 Porphobilinogen → Hydroxymethylbilane + 4 Ammonium  (cytosol)

5. Uroporphyrinogen-Iii Synthase, EC 4.2.1.75
   Hydroxymethylbilane → Water + Uroporphyrinogen III  (cytosol)

6. Uroporphyrinogen Decarboxylase (Uroporphyrinogen Iii), EC 4.1.1.37
   4 proton + Uroporphyrinogen III → 4 Carbon dioxide + Coproporphyrinogen III  (cytosol)

7. Coproporphyrinogen Oxidase (O2 Required), EC 1.3.3.3
   Coproporphyrinogen III + 2 proton + O2 → 2 Carbon dioxide + 2 Water + Protoporphyrinogen IX  (cytosol)
   Genes: SAG0327_RS111990

Subsystem: Heme synthesis